One subsystem of PlantCoreMetabolism v1.3.0 (AnyaLindstromBattle/Thesis), a genome-scale metabolic model of an organism or community that the file does not name: 3 reactions.

1. PGLYCDEHYDROG-RXN:Phosphoglycerate dehydrogenase, EC 1.1.1.95
   NAD + 3-Phosphoglycerate <=> H+ + 3-P-HYDROXYPYRUVATE + NADH  (plastid)

2. PSERTRANSAM-RXN:Phosphoserine aminotransferase, EC 2.6.1.52
   3-P-HYDROXYPYRUVATE + L-Glutamate <=> 3-P-SERINE + 2-KETOGLUTARATE  (plastid)

3. RXN0-5114:NIL, EC 3.1.3.3
   3-P-SERINE + H2O => L-Serine + Pi  (plastid)

Subsystem: serine biosynthesis